AGORA2 Klebsiella pneumoniae subsp pneumoniae 1084: Aminobenzoate degradation
Organism: Klebsiella pneumoniae subsp pneumoniae 1084
9 reactions and 17 genes.
Reactions are grouped by the subsystem they have in other AGORA2 strains.

reaction | equation | compartment | EC | gene rule | PMID
4 hydroxybenzoate carboxy lyase phenol forming | 4-hydroxybenzoate + H+ <=> CO2 + Phenol | cytoplasm | - | A79E_RS23840 | -
Aryl dialkyl phosphate hydrolase | Aryl dialkyl phosphate + H2O <=> Dialkyl phosphate + H+ + Phenol | cytoplasm | - | WP_014906742.1 or A79E_RS00215 | -
4-Nitrophenyl phosphate phosphohydrolase | 4-nitrophenyl phosphate(2-) + H2O => H+ + phosphate + 4-Hydroxynitrobenzene, p-Nitrophenol | cytoplasm | 3.1.3.1, 3.1.3.2, 3.1.3.41 | WP_002902516.1 or WP_004147286.1 or A79E_RS20325 or WP_004143402.1 or WP_004143408.1 or WP_012737702.1 or WP_004151530.1 | -
ATP:anthranilate N-adenylyltransferase | anthranilate + ATP <=> N-Adenylylanthranilate + Diphosphate | cytoplasm | - | A79E_RS21100 | -
4-aminobenzoate,NADPH:oxygen oxidoreductase (1-hydroxylating, decarboxylating) | 4-Aminobenzoate + 2 H+ + NADPH + O2 => 4-Aminophenol + CO2 + H2O + NADP+ | cytoplasm | - | A79E_RS22445 or WP_002887467.1 | -
4-aminobenzoate,NADH:oxygen oxidoreductase (1-hydroxylating, decarboxylating) | 4-Aminobenzoate + 2 H+ + NADH + O2 => 4-Aminophenol + CO2 + H2O + NAD+ | cytoplasm | - | WP_002887467.1 or A79E_RS22445 | -
Acylamide aminohydrolase | Benzamide + H2O => benzoate + Ammonium | cytoplasm | 3.5.1.4 | A79E_RS18420 or A79E_RS20830 | -
Digallate acylhydrolase | Digallate + H2O <=> 2 Gallate + H+ | cytoplasm | - | WP_004151556.1 | -
Dihydrophloroglucinol hydrolase | Dihydrophloroglucinol + H2O <=> 3-Hydroxy-5-oxohexanoate + H+ | cytoplasm | - | A79E_RS04715 | -

Genes: A79E_RS23840, WP_002902516.1, WP_004147286.1, A79E_RS20325, WP_004143402.1, WP_004143408.1, WP_012737702.1, WP_004151530.1, A79E_RS21100, A79E_RS22445, WP_002887467.1, WP_014906742.1, A79E_RS00215, A79E_RS18420, A79E_RS20830, WP_004151556.1, A79E_RS04715